One subsystem of AUG15_reduced_model_CF_ZeLa_P6_Bio144 (LewisLabUCSD/iCHO3K), a genome-scale metabolic model of an organism or community that the file does not name: 19 reactions and 25 genes.

- atp c10h12n5o13p3 + l-fucose → H+ + adp c10h12n5o10p2 + l-fucose 1-phosphate in the cytosol. Fucokinase (EC 2.7.1.52), encoded by Fcsk.
- H+ + gtp c10h12n5o14p3 + l-fucose 1-phosphate ⇌ diphosphate + gdp-l-fucose in the cytosol. fucose-1-phosphate guanylyltransferase (EC 2.7.7.30), encoded by Fpgt.
- atp c10h12n5o13p3 + d-mannose → H+ + adp c10h12n5o10p2 + d-mannose 6-phosphate in the cytosol. hexokinase (D-mannose:ATP) (EC 2.7.1.1, 2.7.1.7), encoded by Gck or Hk1 or Hk2 or Hk3 or Hkdc1.
- d-mannose 6-phosphate ⇌ d-fructose 6-phosphate in the cytosol. mannose-6-phosphate isomerase (EC 5.3.1.8), encoded by Mpi.
- Uridine 5'-triphosphate + d-fructose 6-phosphate → H+ + d-fructose 1,6-bisphosphate + udp c9h11n2o12p2 in the cytosol. phosphofructokinase (UTP-dependent), encoded by Pfkp or Pfkl or Pfkm or (Pfkp and Pfkl) or (Pfkp and Pfkm) or (Pfkm and Pfkl).
- atp c10h12n5o13p3 + d-fructose 6-phosphate → H+ + adp c10h12n5o10p2 + d fructose 2 6 bisphosphate c6h10o12p2 in the cytosol. 6-phosphofructo-2-kinase (EC 2.7.1.105), encoded by Pfkfb1 or Pfkfb3 or Pfkfb4 or Pfkfb2.
- h2o + d fructose 2 6 bisphosphate c6h10o12p2 → phosphate + d-fructose 6-phosphate in the cytosol. Fructose-2,6-bisphosphate 2-phosphatase (EC 3.1.3.46), encoded by Pfkfb1 or Pfkfb3 or Pfkfb4 or Pfkfb2 or Tigar.
- d-mannose 1-phosphate ⇌ d-mannose 6-phosphate in the cytosol. phosphomannomutase (EC 5.4.2.8), encoded by Pmm2 or Pmm1.
- H+ + gdp c10h12n5o11p2 + d-mannose 1-phosphate → phosphate + gdp-d-mannose in the cytosol. mannose-1-phosphate guanylyltransferase (GDP) (EC 2.7.7.22), encoded by Gmppa or Gmppb.
- gdp-d-mannose → h2o + gdp-4-dehydro-6-deoxy-d-mannose in the cytosol. GDP-D-mannose dehydratase (EC 4.2.1.47), encoded by Gmds.
- H+ + gtp c10h12n5o14p3 + d-mannose 1-phosphate → diphosphate + gdp-d-mannose in the cytosol. GTP:alpha-D-mannose-1-phosphate guanylyltransferase Fructose and mannose metabolism EC:2.7.7.13, encoded by Gmppa or Gmppb.
- itp c10h11n4o14p3 + d-mannose → H+ + idp c10h11n4o11p2 + d-mannose 6-phosphate in the cytosol. Glycolysis / Glyconeogenesis EC:2.7.1.1, encoded by Hk1 or Hk2 or Hk3.
- datp c10h12n5o12p3 + d-mannose → H+ + dadp c10h12n5o9p2 + d-mannose 6-phosphate in the cytosol. Glycolysis / Glyconeogenesis EC:2.7.1.1, encoded by Hk1 or Hk2 or Hk3.
- H+ + NADPH + d-glucose → NADP+ + Sorbitol in the cytosol. D-sorbitol reductase (EC 1.1.1.19, 1.1.1.2, 1.1.1.21), encoded by Akr1a1 or Akr1b1.
- NAD+ + Sorbitol → H+ + NADH + d-fructose in the cytosol. D-sorbitol dehydrogenase (D-fructose producing) (EC 1.1.1.14, 1.1.1.15), encoded by Sord.
- atp c10h12n5o13p3 + d-fructose → H+ + adp c10h12n5o10p2 + d-fructose 6-phosphate in the cytosol. hexokinase (D-fructose:ATP) (EC 2.7.1.1, 2.7.1.4), encoded by Gck or Hk1 or Hk2 or Hk3 or Hkdc1.
- itp c10h11n4o14p3 + d-fructose → H+ + d-fructose 6-phosphate + idp c10h11n4o11p2 in the cytosol. Glycolysis / Glyconeogenesis EC:2.7.1.1, encoded by Hk1 or Hk2 or Hk3.
- datp c10h12n5o12p3 + d-fructose → H+ + d-fructose 6-phosphate + dadp c10h12n5o9p2 in the cytosol. Glycolysis / Glyconeogenesis EC:2.7.1.1, encoded by Hk1 or Hk2 or Hk3.
- atp c10h12n5o13p3 + d-glyceraldehyde → H+ + adp c10h12n5o10p2 + glyceraldehyde 3-phosphate in the cytosol. triokinase (EC 2.7.1.28), encoded by Tkfc.

Subsystem: FRUCTOSE AND MANNOSE METABOLISM